# Microbial metabolism in diverse environments - Brucella melitensis bv. 1 16M (part 1 of 2)
KEGG pathway bmel01120
Organism: Brucella melitensis bv. 1 16M (Prokaryotes > Bacteria > Alphaproteobacteria > Brucella)
Derived from the reference map by orthology, which does not show that the pathway is active here.
Class: Pathway map

Pentose phosphate pathway (Pentose phosphate cycle) (module M00004, complete in this genome)
1. beta-D-Glucose 6-phosphate <=> D-Glucono-1,5-lactone 6-phosphate. beta-D-Glucose 6-phosphate + NADP+ <=> D-Glucono-1,5-lactone 6-phosphate + NADPH + H+ (R02736, EC 1.1.1.363, 1.1.1.49). Catalysed by glucose-6-phosphate 1-dehydrogenase: zwf (DK63_2730). Alternatively: beta-D-Glucose 6-phosphate + NAD+ <=> D-Glucono-1,5-lactone 6-phosphate + NADH + H+ (R10907, EC 1.1.1.363). Catalysed by glucose-6-phosphate 1-dehydrogenase: zwf.
2. D-Glucono-1,5-lactone 6-phosphate <=> 6-Phospho-D-gluconate. D-Glucono-1,5-lactone 6-phosphate + H2O <=> 6-Phospho-D-gluconate (R02035, EC 3.1.1.31). Catalysed by 6-phosphogluconolactonase: pgl (DK63_2731).
3. 6-Phospho-D-gluconate <=> D-Ribulose 5-phosphate. 6-Phospho-D-gluconate + NADP+ <=> D-Ribulose 5-phosphate + CO2 + NADPH + H+ (R01528, EC 1.1.1.44). Catalysed by 6-phosphogluconate dehydrogenase: gnd (DK63_2132). Alternatively: 6-Phospho-D-gluconate + NAD+ <=> D-Ribulose 5-phosphate + CO2 + NADH + H+ (R10221, EC 1.1.1.343). Catalysed by 6-phosphogluconate dehydrogenase: gnd.
4. D-Ribulose 5-phosphate <=> D-Xylulose 5-phosphate (R01529, EC 5.1.3.1). Catalysed by ribulose-phosphate 3-epimerase: rpe (DK63_298).
5. From the product of step 3: D-Ribulose 5-phosphate <=> D-Ribose 5-phosphate. D-Ribose 5-phosphate <=> D-Ribulose 5-phosphate (R01056, EC 5.3.1.6). Catalysed by ribose 5-phosphate isomerase A: rpiA (DK63_447).
6. D-Ribose 5-phosphate + D-Xylulose 5-phosphate <=> Sedoheptulose 7-phosphate + D-Glyceraldehyde 3-phosphate. Sedoheptulose 7-phosphate + D-Glyceraldehyde 3-phosphate <=> D-Ribose 5-phosphate + D-Xylulose 5-phosphate (R01641, EC 2.2.1.1). Catalysed by transketolase: tkt (DK63_1122).
7. Sedoheptulose 7-phosphate + D-Glyceraldehyde 3-phosphate <=> D-Erythrose 4-phosphate + D-Fructose 6-phosphate (R08575, EC 2.2.1.2). Catalysed by transaldolase: fsa (DK63_1187).
8. D-Erythrose 4-phosphate + D-Xylulose 5-phosphate <=> D-Fructose 6-phosphate + D-Glyceraldehyde 3-phosphate. D-Fructose 6-phosphate + D-Glyceraldehyde 3-phosphate <=> D-Erythrose 4-phosphate + D-Xylulose 5-phosphate (R01067, EC 2.2.1.1). Catalysed by transketolase: tkt.
9. D-Fructose 6-phosphate <=> alpha-D-Glucose 6-phosphate. alpha-D-Glucose 6-phosphate <=> D-Fructose 6-phosphate (R13199, EC 5.3.1.9). Catalysed by glucose-6-phosphate isomerase: DK63_1855.
10. alpha-D-Glucose 6-phosphate <=> beta-D-Glucose 6-phosphate (R02739, EC 5.3.1.9). Catalysed by glucose-6-phosphate isomerase: DK63_1855.

Denitrification, nitrate => nitrogen (module M00529, complete in this genome)
1. Nitrate <=> Nitrite. Nitrite + Acceptor + H2O <=> Nitrate + Reduced acceptor (R00798, EC 1.7.99.-). Catalysed by nitrate reductase / nitrite oxidoreductase, alpha subunit: DK63_2306; nitrate reductase / nitrite oxidoreductase, beta subunit: narH (DK63_2305); nitrate reductase gamma subunit: narI (DK63_2303).
2. Nitrite <=> Nitric oxide. Nitric oxide + H2O + Ferricytochrome c <=> Nitrite + Ferrocytochrome c + H+ (R00783, EC 1.7.2.1). Catalysed by nitrite reductase (NO-forming): nirK (DK63_2268). Alternatively: Nitric oxide + H2O + Oxidized azurin <=> Nitrite + Reduced azurin + H+ (R00785, EC 1.7.2.1). Catalysed by nitrite reductase (NO-forming): nirK.
3. Nitric oxide <=> Nitrous oxide. 2 Nitric oxide + 2 Ferrocytochrome c + 2 H+ <=> Nitrous oxide + 2 Ferricytochrome c + H2O (R00294, EC 1.7.2.5). Catalysed by nitric oxide reductase subunit C: norC (DK63_2257); nitric oxide reductase subunit B: norB (DK63_2258).
4. Nitrous oxide <=> Nitrogen. Nitrogen + 2 Ferricytochrome c + H2O <=> Nitrous oxide + 2 Ferrocytochrome c + 2 H+ (R02804, EC 1.7.2.4). Catalysed by nitrous-oxide reductase: nosZ (DK63_2282).

Entner-Doudoroff pathway, glucose-6P => glyceraldehyde-3P + pyruvate (module M00008, complete in this genome)
1. beta-D-Glucose 6-phosphate <=> D-Glucono-1,5-lactone 6-phosphate. Reaction R02736 (zwf), as in step 1 of module M00004.
2. D-Glucono-1,5-lactone 6-phosphate <=> 6-Phospho-D-gluconate. Reaction R02035 (pgl), as in step 2 of module M00004.
3. 6-Phospho-D-gluconate <=> 2-Dehydro-3-deoxy-6-phospho-D-gluconate. 6-Phospho-D-gluconate <=> 2-Dehydro-3-deoxy-6-phospho-D-gluconate + H2O (R02036, EC 4.2.1.12). Catalysed by phosphogluconate dehydratase: edd (DK63_2732).
4. 2-Dehydro-3-deoxy-6-phospho-D-gluconate <=> D-Glyceraldehyde 3-phosphate + Pyruvate (R05605, EC 4.1.2.14). Catalysed by 2-dehydro-3-deoxyphosphogluconate aldolase / (4S)-4-hydroxy-2-oxoglutarate aldolase: eda (DK63_2109).

Assimilatory sulfate reduction, sulfate => H2S (module M00176, complete in this genome)
1. Sulfate <=> Adenylyl sulfate. ATP + Sulfate <=> Diphosphate + Adenylyl sulfate (R00529, EC 2.7.7.4). Catalysed by bifunctional enzyme CysN/CysC: cysC (DK63_1730); sulfate adenylyltransferase subunit 2: cysD (DK63_1729).
2. Adenylyl sulfate <=> 3'-Phosphoadenylyl sulfate. ATP + Adenylyl sulfate <=> ADP + 3'-Phosphoadenylyl sulfate (R00509, EC 2.7.1.25). Catalysed by bifunctional enzyme CysN/CysC: cysC.
3. 3'-Phosphoadenylyl sulfate <=> Sulfite. Thioredoxin + 3'-Phosphoadenylyl sulfate <=> Thioredoxin disulfide + Sulfite + Adenosine 3',5'-bisphosphate (R02021, EC 1.8.4.8). Catalysed by phosphoadenosine phosphosulfate reductase: DK63_1720.
4. Sulfite <=> Hydrogen sulfide. Hydrogen sulfide + 3 NADP+ + 3 H2O <=> Sulfite + 3 NADPH + 3 H+ (R00858, EC 1.8.1.2). Catalysed by sulfite reductase (NADPH) flavoprotein alpha-component: DK63_2245; sulfite reductase (NADPH) hemoprotein beta-component: DK63_1719.

CAM (Crassulacean acid metabolism), light (module M00169, complete in this genome)
1. (S)-Malate <=> Pyruvate + CO2. (S)-Malate + NADP+ <=> Pyruvate + CO2 + NADPH + H+ (R00216, EC 1.1.1.40). Catalysed by malate dehydrogenase (oxaloacetate-decarboxylating)(NADP+): DK63_1684, DK63_1685, dme (DK63_455).
2. Pyruvate <=> Phosphoenolpyruvate. ATP + Pyruvate + Orthophosphate <=> AMP + Phosphoenolpyruvate + Diphosphate (R00206, EC 2.7.9.1). Catalysed by pyruvate, orthophosphate dikinase: ppdK (DK63_2052).

Reductive pentose phosphate cycle (Calvin cycle) (module M00165, partly present)
1. CO2 + D-Ribulose 1,5-bisphosphate <=> 3-Phospho-D-glycerate. Reaction R00024. No gene is listed for this step.
2. 3-Phospho-D-glycerate <=> 3-Phospho-D-glyceroyl phosphate. ATP + 3-Phospho-D-glycerate <=> ADP + 3-Phospho-D-glyceroyl phosphate (R01512, EC 2.7.2.3). Catalysed by phosphoglycerate kinase: DK63_1124.
3. 3-Phospho-D-glyceroyl phosphate <=> D-Glyceraldehyde 3-phosphate. D-Glyceraldehyde 3-phosphate + Orthophosphate + NAD+ <=> 3-Phospho-D-glyceroyl phosphate + NADH + H+ (R01061, EC 1.2.1.12). Catalysed by glyceraldehyde 3-phosphate dehydrogenase (phosphorylating): gap (DK63_1123).
4. D-Glyceraldehyde 3-phosphate <=> Glycerone phosphate (R01015, EC 5.3.1.1). Catalysed by triosephosphate isomerase (TIM): tpiA (DK63_574).
5. D-Glyceraldehyde 3-phosphate + Glycerone phosphate <=> D-Fructose 1,6-bisphosphate. D-Fructose 1,6-bisphosphate <=> Glycerone phosphate + D-Glyceraldehyde 3-phosphate (R01068, EC 4.1.2.13). Catalysed by fructose-bisphosphate aldolase, class II: fba (DK63_2816).
6. D-Fructose 1,6-bisphosphate <=> D-Fructose 6-phosphate. D-Fructose 1,6-bisphosphate + H2O <=> D-Fructose 6-phosphate + Orthophosphate (R00762, EC 3.1.3.11). Catalysed by fructose-1,6-bisphosphatase I: DK63_2817; fructose-1,6-bisphosphatase II / sedoheptulose-1,7-bisphosphatase: glpX (DK63_700).
7. D-Fructose 6-phosphate + D-Glyceraldehyde 3-phosphate <=> D-Erythrose 4-phosphate + D-Xylulose 5-phosphate. Reaction R01067 (tkt), as in step 8 of module M00004.
8. D-Erythrose 4-phosphate + Glycerone phosphate <=> Sedoheptulose 1,7-bisphosphate. Sedoheptulose 1,7-bisphosphate <=> Glycerone phosphate + D-Erythrose 4-phosphate (R01829, EC 4.1.2.13). Catalysed by fructose-bisphosphate aldolase, class II: fba.
9. From the product of step 7: D-Erythrose 4-phosphate + D-Fructose 6-phosphate <=> Sedoheptulose 7-phosphate + D-Glyceraldehyde 3-phosphate. Reaction R08575 (fsa), as in step 7 of module M00004.
10. From the product of step 8: Sedoheptulose 1,7-bisphosphate <=> Sedoheptulose 7-phosphate. Sedoheptulose 1,7-bisphosphate + H2O <=> Sedoheptulose 7-phosphate + Orthophosphate (R01845, EC 3.1.3.11, 3.1.3.37). Catalysed by fructose-1,6-bisphosphatase II / sedoheptulose-1,7-bisphosphatase: glpX.
11. Sedoheptulose 7-phosphate + D-Glyceraldehyde 3-phosphate <=> D-Ribose 5-phosphate + D-Xylulose 5-phosphate. Reaction R01641 (tkt), as in step 6 of module M00004.
12. D-Ribose 5-phosphate <=> D-Ribulose 5-phosphate. Reaction R01056 (rpiA), as in step 5 of module M00004.
13. From the product of step 11: D-Xylulose 5-phosphate <=> D-Ribulose 5-phosphate. Reaction R01529 (rpe), as in step 4 of module M00004.
14. D-Ribulose 5-phosphate <=> D-Ribulose 1,5-bisphosphate. Reaction R01523. No gene is listed for this step.

Reductive citrate cycle (Arnon-Buchanan cycle) (module M00173, partly present)
1. Acetyl-CoA <=> Pyruvate. Reaction R01196 or R10866. No gene is listed for this step.
2. Pyruvate <=> Phosphoenolpyruvate. Reaction R00206 (ppdK), as in step 2 of module M00169.
3. Phosphoenolpyruvate <=> Oxaloacetate. Reaction R00345. No gene is listed for this step.
- Alternative to steps 2-3: Pyruvate <=> Oxaloacetate. ATP + Pyruvate + HCO3- <=> ADP + Orthophosphate + Oxaloacetate (R00344, EC 6.4.1.1). Catalysed by pyruvate carboxylase: pyc (DK63_1166).
4. Oxaloacetate <=> (S)-Malate. (S)-Malate + NAD+ <=> Oxaloacetate + NADH + H+ (R00342, EC 1.1.1.37). Catalysed by malate dehydrogenase: mdh (DK63_1298).
5. (S)-Malate <=> Fumarate. (S)-Malate <=> Fumarate + H2O (R01082, EC 4.2.1.2). Catalysed by fumarate hydratase, class I: DK63_399; fumarate hydratase, class II: fumC (DK63_2207).
6. Fumarate <=> Succinate. Quinone + Succinate <=> Hydroquinone + Fumarate (R02164, EC 1.3.5.1). Catalysed by succinate dehydrogenase flavoprotein subunit: sdhA (DK63_1274); succinate dehydrogenase iron-sulfur subunit: DK63_1273; succinate dehydrogenase cytochrome b subunit: sdhC (DK63_1276); succinate dehydrogenase membrane anchor subunit: sdhD (DK63_1275).
7. Succinate <=> Succinyl-CoA. ATP + Succinate + CoA <=> ADP + Orthophosphate + Succinyl-CoA (R00405, EC 6.2.1.5). Catalysed by succinyl-CoA synthetase alpha subunit: sucD (DK63_1296); succinyl-CoA synthetase beta subunit: sucC (DK63_1297).
8. Succinyl-CoA <=> 2-Oxoglutarate. Reaction R01197. No gene is listed for this step.
9. 2-Oxoglutarate <=> Isocitrate. Isocitrate + NADP+ <=> 2-Oxoglutarate + CO2 + NADPH + H+ (R00267, EC 1.1.1.42). Catalysed by isocitrate dehydrogenase: DK63_632.
10. Isocitrate <=> cis-Aconitate. Isocitrate <=> cis-Aconitate + H2O (R01900, EC 4.2.1.3). Catalysed by aconitate hydratase: acnA (DK63_1635).
11. cis-Aconitate <=> Citrate. Citrate <=> cis-Aconitate + H2O (R01325, EC 4.2.1.3). Catalysed by aconitate hydratase: acnA.
12. Citrate <=> (3S)-Citryl-CoA. Reaction R01322. No gene is listed for this step.
13. (3S)-Citryl-CoA <=> Oxaloacetate + Acetyl-CoA. Reaction R00354. No gene is listed for this step.

Galacturonate degradation, bacteria, galacturonate => pyruvate + glyceraldehyde-3P (module M00631, partly present)
1. D-Galacturonate <=> D-Tagaturonate (R01983, EC 5.3.1.12). Catalysed by glucuronate isomerase: DK63_2764, uxaC (DK63_2765).
2. D-Tagaturonate <=> D-Altronate. Reaction R02555. No gene is listed for this step.
3. D-Altronate <=> 2-Dehydro-3-deoxy-D-gluconate. Reaction R01540. No gene is listed for this step.
4. 2-Dehydro-3-deoxy-D-gluconate <=> 2-Dehydro-3-deoxy-6-phospho-D-gluconate. ATP + 2-Dehydro-3-deoxy-D-gluconate <=> ADP + 2-Dehydro-3-deoxy-6-phospho-D-gluconate (R01541, EC 2.7.1.45). Catalysed by 2-dehydro-3-deoxygluconokinase: DK63_305.
5. 2-Dehydro-3-deoxy-6-phospho-D-gluconate <=> Pyruvate + D-Glyceraldehyde 3-phosphate. Reaction R05605 (eda), as in step 4 of module M00008.

Further reactions
- Acetyl-CoA <=> Malonyl-CoA. ATP + Acetyl-CoA + HCO3- <=> ADP + Orthophosphate + Malonyl-CoA (R00742, EC 6.4.1.2). Catalysed by acetyl-CoA carboxylase, biotin carboxylase subunit: accC (DK63_351); acetyl-CoA carboxylase carboxyl transferase subunit alpha: accA (DK63_1393); acetyl-CoA carboxylase carboxyl transferase subunit beta: accD (DK63_1471); acetyl-CoA carboxylase biotin carboxyl carrier protein: accB (DK63_352).
- 3-Hydroxypropionyl-CoA <=> Propenoyl-CoA. 3-Hydroxypropionyl-CoA <=> Propenoyl-CoA + H2O (R03045, EC 4.2.1.17). Catalysed by enoyl-CoA hydratase: DK63_1546, DK63_2235, DK63_3046; 3-hydroxyacyl-CoA dehydrogenase / enoyl-CoA hydratase / 3-hydroxybutyryl-CoA epimerase: DK63_2746.
- Propanoyl-CoA <=> (S)-Methylmalonyl-CoA. ATP + Propanoyl-CoA + HCO3- <=> ADP + Orthophosphate + (S)-Methylmalonyl-CoA (R01859, EC 6.4.1.3). Catalysed by propionyl-CoA carboxylase alpha subunit: pccA (DK63_623); propionyl-CoA carboxylase beta subunit: pccB (DK63_622).
- (S)-Methylmalonyl-CoA <=> (R)-Methylmalonyl-CoA. (R)-Methylmalonyl-CoA <=> (S)-Methylmalonyl-CoA (R02765, EC 5.1.99.1). Catalysed by methylmalonyl-CoA/ethylmalonyl-CoA epimerase: mce (DK63_271).
- (R)-Methylmalonyl-CoA <=> Succinyl-CoA (R00833, EC 5.4.99.2). Catalysed by methylmalonyl-CoA mutase: DK63_624.
- 3-Methylfumaryl-CoA <=> (3S)-Citramalyl-CoA. 3-Methylfumaryl-CoA + H2O <=> (3S)-Citramalyl-CoA (R09282, EC 4.2.1.153). Catalysed by 3-methylfumaryl-CoA hydratase: DK63_2183.
- Crotonoyl-CoA <=> (S)-3-Hydroxybutanoyl-CoA. (S)-3-Hydroxybutanoyl-CoA <=> Crotonoyl-CoA + H2O (R03026, EC 4.2.1.17). Catalysed by enoyl-CoA hydratase: DK63_1546, DK63_2235, DK63_3046; 3-hydroxyacyl-CoA dehydrogenase / enoyl-CoA hydratase / 3-hydroxybutyryl-CoA epimerase: DK63_2746.
- (S)-3-Hydroxybutanoyl-CoA <=> Acetoacetyl-CoA. (S)-3-Hydroxybutanoyl-CoA + NAD+ <=> Acetoacetyl-CoA + NADH + H+ (R01975, EC 1.1.1.35). Catalysed by 3-hydroxyacyl-CoA dehydrogenase / enoyl-CoA hydratase / 3-hydroxybutyryl-CoA epimerase: DK63_2746.
- Acetoacetyl-CoA <=> Acetyl-CoA. 2 Acetyl-CoA <=> CoA + Acetoacetyl-CoA (R00238, EC 2.3.1.9). Catalysed by acetyl-CoA C-acetyltransferase: phbA (DK63_1158), DK63_2430, DK63_2747.
- Catechol <=> 2-Hydroxymuconate semialdehyde. Catechol + Oxygen <=> 2-Hydroxymuconate semialdehyde (R00816, EC 1.13.11.2). Catalysed by catechol 2,3-dioxygenase: DK63_296.
- 4-Methylcatechol <=> 2-Hydroxy-5-methyl-cis,cis-muconic semialdehyde. 4-Methylcatechol + Oxygen <=> 2-Hydroxy-5-methyl-cis,cis-muconic semialdehyde (R05295, EC 1.13.11.2). Catalysed by catechol 2,3-dioxygenase: DK63_296.
- (2S)-Ethylmalonyl-CoA <=> (2R)-Ethylmalonyl-CoA (R09979, EC 5.1.99.1). Catalysed by methylmalonyl-CoA/ethylmalonyl-CoA epimerase: mce.
- Oxaloacetate + Acetyl-CoA <=> Citrate. Citrate + CoA <=> Acetyl-CoA + H2O + Oxaloacetate (R00351, EC 2.3.3.1). Catalysed by citrate synthase: gltA (DK63_584).
- Isocitrate <=> Oxalosuccinate. Isocitrate + NADP+ <=> Oxalosuccinate + NADPH + H+ (R01899, EC 1.1.1.42). Catalysed by isocitrate dehydrogenase: DK63_632.
- Oxalosuccinate <=> 2-Oxoglutarate. Oxalosuccinate <=> 2-Oxoglutarate + CO2 (R00268, EC 1.1.1.42). Catalysed by isocitrate dehydrogenase: DK63_632.
- 2-Oxoglutarate <=> L-Glutamate. L-Glutamate + NADP+ + H2O <=> 2-Oxoglutarate + Ammonia + NADPH + H+ (R00248, EC 1.4.1.13, 1.4.1.4). Catalysed by glutamate dehydrogenase (NADP+): gdhA (DK63_1763); glutamate synthase (NADPH) large chain: DK63_3203; glutamate synthase (NADPH) small chain: DK63_2080.
- 5-Oxopentanoate <=> Glutarate. 5-Oxopentanoate + NAD+ + H2O <=> Glutarate + NADH + H+ (R02401, EC 1.2.1.20). Catalysed by succinate-semialdehyde dehydrogenase / glutarate-semialdehyde dehydrogenase: DK63_1044, DK63_2379, DK63_3057.
- (S)-2-Hydroxyglutarate <=> 2-Oxoglutarate. (S)-2-Hydroxyglutarate + Quinone <=> 2-Oxoglutarate + Hydroquinone (R12217, EC 1.1.5.13). Catalysed by (S)-2-hydroxyglutarate dehydrogenase: DK63_2951.
- Glutarate <=> Glutaryl-CoA. Glutarate + Succinyl-CoA <=> Glutaryl-CoA + Succinate (R13035, EC 2.8.3.-). Catalysed by glutaryl-CoA transferase: DK63_2238, DK63_523.
- Glutaryl-CoA <=> Crotonoyl-CoA. Glutaryl-CoA + Electron-transferring flavoprotein <=> Crotonoyl-CoA + Reduced electron-transferring flavoprotein + CO2 (R02488, EC 1.3.8.6). Catalysed by glutaryl-CoA dehydrogenase: DK63_524.
- Delta1-Piperideine-2-carboxylate <=> L-Pipecolate. L-Pipecolate + NADP+ <=> Delta1-Piperideine-2-carboxylate + NADPH + H+ (R02203, EC 1.5.1.21). Catalysed by delta1-piperideine-2-carboxylate reductase: DK63_2251.
- L-Pipecolate <=> (S)-2,3,4,5-Tetrahydropyridine-2-carboxylate. (S)-2,3,4,5-Tetrahydropyridine-2-carboxylate <=> L-Pipecolate (R08414). Catalysed by L-pipecolate oxidase: DK63_2848.
- L-2-Aminoadipate 6-semialdehyde <=> L-2-Aminoadipate (R13037). Catalysed by L-aminoadipate-semialdehyde dehydrogenase: DK63_2851.
- Glycine <=> L-Serine. 5,10-Methylenetetrahydrofolate + Glycine + H2O <=> Tetrahydrofolate + L-Serine (R00945, EC 2.1.2.1). Catalysed by glycine hydroxymethyltransferase: DK63_218.
- Hydroxypyruvate <=> D-Glycerate. D-Glycerate + NAD+ <=> Hydroxypyruvate + NADH + H+ (R01388, EC 1.1.1.26, 1.1.1.81). Catalysed by glyoxylate reductase: DK63_1539; glyoxylate/hydroxypyruvate reductase: DK63_1552.
- D-Glycerate <=> 2-Phospho-D-glycerate. D-Glycerate + ATP <=> 2-Phospho-D-glycerate + ADP (R08572, EC 2.7.1.165). Catalysed by glycerate 2-kinase: DK63_1922.
- 2-Phospho-D-glycerate <=> Phosphoenolpyruvate. 2-Phospho-D-glycerate <=> Phosphoenolpyruvate + H2O (R00658, EC 4.2.1.11). Catalysed by enolase 1/2/3: eno (DK63_569).
- trans-Cinnamate <=> cis-3-(3-Carboxyethenyl)-3,5-cyclohexadiene-1,2-diol. trans-Cinnamate + Oxygen + NADH + H+ <=> cis-3-(3-Carboxyethenyl)-3,5-cyclohexadiene-1,2-diol + NAD+ (R06783, EC 1.14.12.19). Catalysed by 3-phenylpropionate/trans-cinnamate dioxygenase ferredoxin reductase component: thcD (DK63_2689).
- 5-Carboxy-2-pentenoyl-CoA <=> (3S)-3-Hydroxyadipyl-CoA. 5-Carboxy-2-pentenoyl-CoA + H2O <=> (3S)-3-Hydroxyadipyl-CoA (R06942, EC 4.2.1.17). Catalysed by enoyl-CoA hydratase: DK63_1546, DK63_2235, DK63_3046; 3-hydroxyacyl-CoA dehydrogenase / enoyl-CoA hydratase / 3-hydroxybutyryl-CoA epimerase: DK63_2746.
- (3S)-3-Hydroxyadipyl-CoA <=> 3-Oxoadipyl-CoA. (3S)-3-Hydroxyadipyl-CoA + NAD+ <=> 3-Oxoadipyl-CoA + NADH + H+ (R06941, EC 1.1.1.157, 1.1.1.35). Catalysed by 3-hydroxybutyryl-CoA dehydrogenase: DK63_1334, DK63_2236, DK63_3047; 3-hydroxyacyl-CoA dehydrogenase / enoyl-CoA hydratase / 3-hydroxybutyryl-CoA epimerase: DK63_2746.
- Acetate <=> Acetyl phosphate. ATP + Acetate <=> ADP + Acetyl phosphate (R00315, EC 2.7.2.1). Catalysed by acetate kinase: ackA (DK63_2368).
- Acetate <=> Acetyl-CoA. ATP + Acetate + CoA <=> AMP + Diphosphate + Acetyl-CoA (R00235, EC 6.2.1.1). Catalysed by acetyl-CoA synthetase: acs (DK63_1193), DK63_2432.
- 10-Formyltetrahydrofolate <=> 5,10-Methenyltetrahydrofolate. 5,10-Methenyltetrahydrofolate + H2O <=> 10-Formyltetrahydrofolate + H+ (R01655, EC 3.5.4.9). Catalysed by methylenetetrahydrofolate dehydrogenase (NADP+) / methenyltetrahydrofolate cyclohydrolase: DK63_2733.
- 5,10-Methenyltetrahydrofolate <=> 5,10-Methylenetetrahydrofolate. 5,10-Methylenetetrahydrofolate + NADP+ <=> 5,10-Methenyltetrahydrofolate + NADPH (R01220, EC 1.5.1.5). Catalysed by methylenetetrahydrofolate dehydrogenase (NADP+) / methenyltetrahydrofolate cyclohydrolase: DK63_2733.
- 5,10-Methylenetetrahydrofolate <=> 5-Methyltetrahydrofolate. 5-Methyltetrahydrofolate + NAD+ <=> 5,10-Methylenetetrahydrofolate + NADH + H+ (R07168, EC 1.5.1.54). Catalysed by methylenetetrahydrofolate reductase (NADH): metF (DK63_865).
- (2R)-3-Sulfolactate <=> 3-Sulfopyruvate. (2R)-3-Sulfolactate + NAD+ <=> 3-Sulfopyruvate + NADH + H+ (R07136, EC 1.1.1.37). Catalysed by malate dehydrogenase: mdh.
- L-Aspartate <=> 4-Phospho-L-aspartate. ATP + L-Aspartate <=> ADP + 4-Phospho-L-aspartate (R00480, EC 2.7.2.4). Catalysed by aspartate kinase: DK63_1247.
- 4-Phospho-L-aspartate <=> L-Aspartate 4-semialdehyde. L-Aspartate 4-semialdehyde + Orthophosphate + NADP+ <=> 4-Phospho-L-aspartate + NADPH + H+ (R02291, EC 1.2.1.11). Catalysed by aspartate-semialdehyde dehydrogenase: asd (DK63_2830).
- 2-Hydroxy-5-carboxymethylmuconate semialdehyde <=> 5-Carboxymethyl-2-hydroxymuconate. 2-Hydroxy-5-carboxymethylmuconate semialdehyde + NAD+ + H2O <=> 5-Carboxymethyl-2-hydroxymuconate + NADH + H+ (R04418, EC 1.2.1.60). Catalysed by 5-carboxymethyl-2-hydroxymuconic-semialdehyde dehydrogenase: hpaE (DK63_3110).
- 5-Carboxymethyl-2-hydroxymuconate <=> 5-Carboxy-2-oxohept-3-enedioate (R04379, EC 5.3.3.10). Catalysed by 5-carboxymethyl-2-hydroxymuconate isomerase: DK63_3111.
- 3-Oxopropanoate <=> Acetyl-CoA. 3-Oxopropanoate + CoA + NAD+ <=> Acetyl-CoA + CO2 + NADH + H+ (R00705, EC 1.2.1.18, 1.2.1.27). Catalysed by malonate-semialdehyde dehydrogenase (acetylating) / methylmalonate-semialdehyde dehydrogenase: mmsA (DK63_1211).
- 3-Oxopropanoate <=> Acetyl-CoA. 3-Oxopropanoate + CoA + NADP+ <=> Acetyl-CoA + CO2 + NADPH + H+ (R00706, EC 1.2.1.18). Catalysed by malonate-semialdehyde dehydrogenase (acetylating) / methylmalonate-semialdehyde dehydrogenase: mmsA.
- Oxaloacetate <=> Phosphoenolpyruvate. ATP + Oxaloacetate <=> ADP + Phosphoenolpyruvate + CO2 (R00341, EC 4.1.1.49). Catalysed by phosphoenolpyruvate carboxykinase (ATP): pckA (DK63_1457).
- 2-Oxo-2,3-dihydrofuran-5-acetate <=> 3-Oxoadipate. 2-Oxo-2,3-dihydrofuran-5-acetate + H2O <=> 3-Oxoadipate (R02991, EC 3.1.1.24). Catalysed by 3-oxoadipate enol-lactonase: pcaD (DK63_2609).
- 3-(Methylthio)propanoyl-CoA <=> 3-(Methylthio)acryloyl-CoA. 3-(Methylthio)propanoyl-CoA + Acceptor <=> 3-(Methylthio)acryloyl-CoA + Reduced acceptor (R11130, EC 1.3.99.41). Catalysed by 3-(methylsulfanyl)propanoyl-CoA dehydrogenase: DK63_1970, DK63_2748.
- Nitrate <=> Nitrite. Nitrate + Hydroquinone <=> Nitrite + Quinone + H2O (R09497, EC 1.7.5.1). Catalysed by nitrate reductase / nitrite oxidoreductase, alpha subunit: DK63_2306; nitrate reductase / nitrite oxidoreductase, beta subunit: narH; nitrate reductase gamma subunit: narI.
- Thiosulfate <=> Tetrathionate. 2 Thiosulfate + 2 Ferricytochrome c <=> Tetrathionate + 2 Ferrocytochrome c (R00029, EC 1.8.2.2). Catalysed by thiosulfate dehydrogenase: DK63_2353.
- (Z)-But-2-ene-1,2,3-tricarboxylate <=> (2S,3R)-3-Hydroxybutane-1,2,3-tricarboxylate. (2S,3R)-3-Hydroxybutane-1,2,3-tricarboxylate <=> (Z)-But-2-ene-1,2,3-tricarboxylate + H2O (R04425, EC 4.2.1.99). Catalysed by aconitate hydratase A / 2-methylisocitrate dehydratase: acnA.
- Acetaldehyde <=> Acetate. Acetaldehyde + NAD+ + H2O <=> Acetate + NADH + H+ (R00710, EC 1.2.1.3). Catalysed by aldehyde dehydrogenase (NAD+): aldA (DK63_2638), DK63_2960, DK63_3000.
- Acetaldehyde <=> Acetate. Acetaldehyde + NADP+ + H2O <=> Acetate + NADPH + H+ (R00711, EC 1.2.1.-). Catalysed by aldehyde dehydrogenase: acoD (DK63_1738).
- Glycolate <=> Glyoxylate. Glycolate + NADP+ <=> Glyoxylate + NADPH + H+ (R00465, EC 1.1.1.79). Catalysed by glyoxylate/hydroxypyruvate reductase: DK63_1552.
- Glycolate <=> Glyoxylate. Glycolate + Oxygen <=> Glyoxylate + Hydrogen peroxide (R00475, EC 1.1.3.15). Catalysed by glycolate dehydrogenase FAD-linked subunit: DK63_2194; glycolate dehydrogenase iron-sulfur subunit: DK63_2197.
- Glycolate <=> Glyoxylate. Glycolate + Acceptor <=> Glyoxylate + Reduced acceptor (R00476, EC 1.1.99.14). Catalysed by glycolate dehydrogenase FAD-linked subunit: DK63_2194; glycolate dehydrogenase iron-sulfur subunit: DK63_2197.
- Glycolate <=> Glyoxylate. Glycolate + NAD+ <=> Glyoxylate + NADH + H+ (R00717, EC 1.1.1.26). Catalysed by glyoxylate reductase: DK63_1539.
- Succinate <=> Succinyl-CoA. Succinyl-CoA + Acetate <=> Acetyl-CoA + Succinate (R10343, EC 2.8.3.18). Catalysed by succinyl-CoA:acetate CoA-transferase: DK63_494.
- (S)-Malate <=> Glyoxylate. (S)-Malate + CoA <=> Acetyl-CoA + H2O + Glyoxylate (R00472, EC 2.3.3.9). Catalysed by malate synthase: glcB (DK63_1050).
- Pyruvate <=> Phosphoenolpyruvate. ATP + Pyruvate <=> ADP + Phosphoenolpyruvate (R00200, EC 2.7.1.40). Catalysed by pyruvate kinase: pyk (DK63_1141).
- Pyruvate <=> Acetyl-CoA. Pyruvate + CoA + NAD+ <=> Acetyl-CoA + CO2 + NADH + H+ (R00209, EC 1.2.1.104). Catalysed by pyruvate dehydrogenase E1 component subunit alpha: pdhA (DK63_566); pyruvate dehydrogenase E1 component subunit beta: DK63_565; dihydrolipoyl dehydrogenase: lpdA (DK63_1290), lpdV (DK63_2501), lpdA (DK63_563); pyruvate dehydrogenase E2 component (dihydrolipoyllysine-residue acetyltransferase): DK63_3186, DK63_564.
- Pyruvate + Succinate semialdehyde <=> 2,4-Dihydroxyhept-2-enedioate. Succinate semialdehyde + Pyruvate <=> 2,4-Dihydroxyhept-2-enedioate (R01647, EC 4.1.2.52). Catalysed by 4-hydroxy-2-oxoheptanedioate aldolase: DK63_294, hpaI (DK63_3106).
